Amino acids and related molecules in an organism or community that the file does not name
Subsystem of (lab-lla)-(iLLA516).seqplus (SystemsBioinformatics/cbmpy-metadraft-templates), a genome-scale metabolic model of an organism or community that the file does not name. It holds 11 reactions and 12 genes.
The model file names no subsystems; reactions are grouped by the subsystem or pathway that their identifiers have in BiGG, VMH, KEGG or MetaCyc, so a group may be only a fragment of its pathway.

1. ribosylhomocysteinase, EC 4.4.1.21
   H2O + S Ribosyl L homocysteine => L Homocysteine + D Ribose  (cytosol)

2. formylmethionine deformylase, EC 3.5.1.31
   N Formyl L methionine + H2O => Formate + L Methionine  (cytosol)
   Genes: COBRAProtein89

3. apolipoprotein N acyl transferase, EC 2.3.1.-, 2.3.1.89
   Acetyl CoA + H2O + 2 3 4 5 Tetrahydrodipicolinate <=> N Acetyl L 2 amino 6 oxopimelate + CoA  (cytosol)
   Genes: COBRAProtein331

4. Imidazole glycerol 3 phosphate synthase, EC 2.4.2.-, 4.1.3.-, 4.3.2.
   L Glutamine + 5 5 phospho 1 deoxyribulos 1 ylamino methylideneamino 1 5 phosphoribosyl imidazole 4 carboxamide => 5 Amino 1 5 Phospho D ribosyl imidazole 4 carboxamide + D erythro 1 Imidazol 4 yl glycerol 3 phosphate + L Glutamate + 2 H  (cytosol)
   Genes: COBRAProtein50 and COBRAProtein51

5. imidazoleglycerol phosphate dehydratase, EC 4.2.1.19
   D erythro 1 Imidazol 4 yl glycerol 3 phosphate + H => 3 Imidazol 4 yl 2 oxopropyl phosphate + H2O  (cytosol)
   Genes: COBRAProtein428

6. histidinol phosphate transaminase, EC 2.6.1.9
   3 Imidazol 4 yl 2 oxopropyl phosphate + L Glutamate => 2 Oxoglutarate + H + L Histidinol phosphate  (cytosol)
   Genes: COBRAProtein6

7. ornithine transacetylase, EC 2.3.1.35
   N2 Acetyl L ornithine + L Glutamate <=> L Ornithine + N Acetyl L glutamate  (cytosol)
   Genes: COBRAProtein375

8. ornithine carbamoyltransferase, EC 2.1.3.3
   L Ornithine + Carbamoyl phosphate <=> L Citrulline + H + Phosphate  (cytosol)
   Genes: COBRAProtein465 or COBRAProtein466

9. phosphoribosyl AMP cyclohydrolase, EC 3.5.4.19
   1 5 Phosphoribosyl AMP + H2O + H => 1 5 Phosphoribosyl 5 5 phosphoribosylamino methylideneaminoimidazole 4 carboxamide  (cytosol)
   Genes: COBRAProtein31

10. acetylornithine deacetylase, EC 3.5.1.14, 3.5.1.16
   N2 Acetyl L ornithine + H2O => L Ornithine + Acetate  (cytosol)
   Genes: COBRAProtein450

11. 3 hydroxyisobutyrate dehydrogenase
   3 Hydroxy 2 methylpropanoate + NAD+ => 2 Methyl 3 oxopropanoate + Nicotinamide adenine dinucleotide reduced + H  (cytosol)
   Genes: COBRAProtein423

Genes: COBRAProtein375, COBRAProtein428, COBRAProtein89, COBRAProtein331, COBRAProtein50, COBRAProtein51, COBRAProtein31, COBRAProtein450, COBRAProtein423, COBRAProtein465, COBRAProtein466, COBRAProtein6